Riboflavin metabolism in Gardnerella pickettii JCP8017A
Subsystem of 1261062.4 (emmamglass/bacterialvaginosis_interactions), a genome-scale metabolic model of Gardnerella pickettii JCP8017A. It holds 4 reactions and 3 genes.
The model file names no subsystems; reactions are grouped by the subsystem or pathway that their identifiers have in BiGG, VMH, KEGG or MetaCyc, so a group may be only a fragment of its pathway.
Gene identifiers with a prefix, such as clt:CM240_0372, appear to be sequence matches in KEGG and can belong to other species.

- 5-Amino-6--5-phosphoribitylaminouracil + H2O → 4--1-D-Ribitylamino-5-aminouracil + Phosphate in the cytosol. 5-amino-6-(5-phosphoribitylamino)uracil phosphatase (EC 3.1.3.-, 3.1.3.104), encoded by clt:CM240_0372.
- Riboflavin + ATP ⇌ ADP + FMN in the cytosol. ATP:riboflavin 5'-phosphotransferase (EC 2.7.1.26), encoded by gvg:HMPREF0421_20346 or sbr:SY1_23010.
- ATP + FMN → FAD + PPi in the cytosol. ATP:FMN adenylyltransferase (EC 2.7.7.2), encoded by gvg:HMPREF0421_20346 or sbr:SY1_23010.
- FAD + H2O → FMN + AMP + 2 H+ in the cytosol. FAD nucleotidohydrolase (EC 3.6.1.18, 3.6.1.9), no gene assigned.